De Novo Triacylglycerol Biosynthesis TG(8:0/i-14:0/a-25:0) (SMP0145935)

Organism: Mus musculus
Category: Metabolite Pathway / Metabolic

Description
A triglyceride (TG, triacylglycerol, TAG, or triacylglyceride) is an ester derived from glycerol and three fatty acids. Triglycerides are the main constituents of body fat in humans and other animals, as well as vegetable fat. They are also present in the blood to enable the bidirectional transference of adipose fat and blood glucose from the liver, and are a major component of human skin oils. (Wikipedia) De novo biosynthesis of triglycerides is also known as the phosphatidic acid pathway, and it is mainly associated with the liver and adipose tissue. All membrane-localized enzymes are coloured dark green in the image. First, dihydroxyacetone phosphate (or glycerone phosphate) from glycolysis is used by the cytosolic enzyme glycerol-3-phosphate dehydrogenase [NAD(+)] to synthesize sn-glycerol 3-phosphate. Second, the mitochondrial outer membrane enzyme glycerol-3-phosphate acyltransferase esterifies an acyl-group to the sn-1 position of sn-glycerol 3-phosphate to form 1-acyl-sn-glycerol 3-phosphate (lysophosphatidic acid or LPA). The next three steps are localized to the endoplasmic reticulum membrane. The enzyme 1-acyl-sn-glycerol-3-phosphate acyltransferase converts LPA into phosphatidic acid (1,2-diacyl-sn-glycerol 3-phosphate) by esterifying an acyl-group to the sn-2 position of the glycerol backbone. Next, magnesium-dependent phosphatidate phosphatase catalyzes the conversion of phosphatidic acid into diacylglycerol. Last, the enzyme diacylglycerol O-acyltransferase synthesizes triacylglycerol from diacylglycerol and a fatty acyl-CoA.

Proteins
Glycerol-3-phosphate dehydrogenase [NAD(+)], cytoplasmic (Gpd1, P13707)

Metabolites
Anteisopentacosanoyl-CoA; Coenzyme A; DG(8:0/i-14:0/0:0); Dihydroxyacetone phosphate; Glycerol 3-phosphate; Hydrogen Ion; Isotetradecanoyl-CoA; LysoPA(8:0/0:0); NAD; NADH; Octanoyl-CoA; PA(8:0/i-14:0); Phosphate; TG(8:0/i-14:0/a-25:0); Water

Reactions among these elements
1. Dihydroxyacetone phosphate + NADH => Glycerol 3-phosphate + NAD; catalysed by Glycerol-3-phosphate dehydrogenase [NAD(+)], cytoplasmic (Gpd1)
2. Octanoyl-CoA + Glycerol 3-phosphate => Coenzyme A + LysoPA(8:0/0:0); catalysed by Glycerol-3-phosphate acyltransferase (Gpam)
3. LysoPA(8:0/0:0) + Isotetradecanoyl-CoA => Coenzyme A + PA(8:0/i-14:0); catalysed by 1-Acyl-sn-glycerol-3-phosphate acyltransferase (Agpat2)
4. PA(8:0/i-14:0) + Water => DG(8:0/i-14:0/0:0) + Phosphate; catalysed by Phosphatidate phosphatase (Lpin1)
5. DG(8:0/i-14:0/0:0) + Anteisopentacosanoyl-CoA => TG(8:0/i-14:0/a-25:0) + Coenzyme A; catalysed by Diacylglycerol O-acyltransferase

References
PMID 3027100, PMID 3755721, PMID 3015943, PMID 1721057, PMID 16682971, PMID 16141072, PMID 9299423, PMID 14656967, PMID 15367102, PMID 11792863, PMID 11138012, PMID 9789033